# Monobactam biosynthesis - Paenibacillus sp. E222
KEGG pathway pezz00261
Organism: Paenibacillus sp. E222 (Prokaryotes > Bacteria > Bacilli > Paenibacillus)
Projected from a reference pathway through KEGG orthologs, so not all of it need apply to this organism.
Class: Metabolism > Biosynthesis of other secondary metabolites

Monobactams are beta-lactam antibiotics containing a monocyclic beta-lactam nucleus, which is structurally different from penicillin and cephalosporin core structures with another fused ring. This diagram shows biosynthesis of nocardicin A, a naturally occurring monobactam, via the pentapeptide formed by condensation of L-4-hydroxyphenylglycine (L-pHPG), L-arginine and L-serine. Other naturally occurring monobactams are also shown but the biosynthetic pathway is not yet fully characterized. Sulfazecin and other 3-aminomonobactamic acid derivatives are derived from serine or threonine, and tabtoxinine-beta-lactam is a phytotoxin. Aztreonam, a synthetic monobactam originally isolated as SQ 26,180 from Chromobacterium violaceum, is the first clinically used monobactam.

Reactions:
L-Aspartate => 4-Phospho-L-aspartate. ATP + L-Aspartate <=> ADP + 4-Phospho-L-aspartate (R00480, EC 2.7.2.4). Catalysed by aspartate kinase: HW560_16840, dapG (HW560_26680).
Sulfate => Adenylyl sulfate. ATP + Sulfate <=> Diphosphate + Adenylyl sulfate (R00529, EC 2.7.7.4). Catalysed by sulfate adenylyltransferase: sat (HW560_09445).
Pyruvate + L-Aspartate 4-semialdehyde => (2S,4S)-4-Hydroxy-2,3,4,5-tetrahydrodipicolinate. L-Aspartate 4-semialdehyde + Pyruvate <=> (2S,4S)-4-Hydroxy-2,3,4,5-tetrahydrodipicolinate + H2O (R10147, EC 4.3.3.7). Catalysed by 4-hydroxy-tetrahydrodipicolinate synthase: dapA (HW560_19630), dapA (HW560_26675).
(2S,4S)-4-Hydroxy-2,3,4,5-tetrahydrodipicolinate => 2,3,4,5-Tetrahydrodipicolinate. 2,3,4,5-Tetrahydrodipicolinate + NAD+ + H2O <=> (2S,4S)-4-Hydroxy-2,3,4,5-tetrahydrodipicolinate + NADH + H+ (R04198, EC 1.17.1.8). Catalysed by 4-hydroxy-tetrahydrodipicolinate reductase: HW560_17590.
(2S,4S)-4-Hydroxy-2,3,4,5-tetrahydrodipicolinate => 2,3,4,5-Tetrahydrodipicolinate. 2,3,4,5-Tetrahydrodipicolinate + NADP+ + H2O <=> (2S,4S)-4-Hydroxy-2,3,4,5-tetrahydrodipicolinate + NADPH + H+ (R04199, EC 1.17.1.8). Catalysed by 4-hydroxy-tetrahydrodipicolinate reductase: HW560_17590.

Other genes on the map:
asd (HW560_24615): (GenBank) aspartate-semialdehyde dehydrogenase [K00133; EC 1.2.1.11]
